# Cardiolipin Biosynthesis CL(18:1(11Z)/18:2(9Z,12Z)/18:3(9Z,12Z,15Z)/20:3(8Z,11Z,14Z)) (SMP0085107, PW086125)

Organism: Caenorhabditis elegans
Category: Metabolite Pathway / Metabolic

## Description
Cardiolipin (CL) is an important component of the inner mitochondrial membrane where it constitutes about 20% of the total lipid composition. It is essential for the optimal function of numerous enzymes that are involved in mitochondrial energy metabolism (Wikipedia). Cardiolipin biosynthesis occurs mainly in the mitochondria, but there also exists an alternative synthesis route for CDP-diacylglycerol that takes place in the endoplasmic reticulum. This second route may supplement this pathway. All membrane-localized enzymes are coloured dark green in the image. First, dihydroxyacetone phosphate (or glycerone phosphate) from glycolysis is used by the cytosolic enzyme glycerol-3-phosphate dehydrogenase [NAD(+)] to synthesize sn-glycerol 3-phosphate. Second, the mitochondrial outer membrane enzyme glycerol-3-phosphate acyltransferase esterifies an acyl-group to the sn-1 position of sn-glycerol 3-phosphate to form 1-acyl-sn-glycerol 3-phosphate (lysophosphatidic acid or LPA). Third, the enzyme 1-acyl-sn-glycerol-3-phosphate acyltransferase converts LPA into phosphatidic acid (PA or 1,2-diacyl-sn-glycerol 3-phosphate) by esterifying an acyl-group to the sn-2 position of the glycerol backbone. PA is then transferred to the inner mitochondrial membrane to continue cardiolipin synthesis. Fourth, magnesium-dependent phosphatidate cytidylyltransferase catalyzes the conversion of PA into CDP-diacylglycerol. Fifth, CDP-diacylglycerol--glycerol-3-phosphate 3-phosphatidyltransferase synthesizes phosphatidylglycerophosphate (PGP). Sixth, phosphatidylglycerophosphatase and protein-tyrosine phosphatase dephosphorylates PGP to form phosphatidylglycerol (PG). Last, cardiolipin synthase catalyzes the synthesis of cardiolipin by transferring a phosphatidyl group from a second CDP-diacylglycerol to PG.

## Reactions and transport
1. NADH + Dihydroxyacetone phosphate + Hydrogen Ion => NAD + Glycerol 3-phosphate; catalysed by Glycerol-3-phosphate dehydrogenase [NAD(+)], cytoplasmic (gpdh-2)
2. Glycerol 3-phosphate + cis-Vaccenoyl-CoA => Coenzyme A + LPA(18:1(11Z)/0:0); catalysed by Probable glycerol-3-phosphate acyltransferase, mitochondrial (acl-6)
3. Linoleoyl-CoA + LPA(18:1(11Z)/0:0) => Coenzyme A + PA(18:1(11Z)/18:2(9Z,12Z)); catalysed by Putative 1-acyl-sn-glycerol-3-phosphate acyltransferase acl-1 (acl-1)
4. Transport: PA(18:1(11Z)/18:2(9Z,12Z)) [Mitochondrial Outer Membrane] => PA(18:1(11Z)/18:2(9Z,12Z)) [Mitochondrial Inner Membrane]
5. PA(18:1(11Z)/18:2(9Z,12Z)) + Cytidine triphosphate => CDP-DG(18:1(11Z)/18:2(9Z,12Z)) + Pyrophosphate; catalysed by Phosphatidate cytidylyltransferase (cdgs-1); EC 2.7.7.41
6. CDP-DG(18:1(11Z)/18:2(9Z,12Z)) + Glycerol 3-phosphate => Cytidine monophosphate + PGP(18:1(11Z)/18:2(9Z,12Z)); catalysed by CDP-diacylglycerol--glycerol-3-phosphate 3-phosphatidyltransferase (pgs-1); EC 2.7.8.5
7. PGP(18:1(11Z)/18:2(9Z,12Z)) + Water => PG(18:1(11Z)/18:2(9Z,12Z)) + Phosphate; catalysed by Uncharacterized protein (F13D11.3)
8. CDP-DG(18:3(9Z,12Z,15Z)/20:3(8Z,11Z,14Z)) + PG(18:1(11Z)/18:2(9Z,12Z)) => Cytidine monophosphate + CL(18:1(11Z)/18:2(9Z,12Z)/18:3(9Z,12Z,15Z)/20:3(8Z,11Z,14Z)); catalysed by Probable cardiolipin synthase (CMP-forming) (crls-1)

## Linked pathways
Glycolysis via Dihydroxyacetone phosphate

## Proteins
Probable glycerol-3-phosphate dehydrogenase 2 (gpdh-2, P34517); Probable cardiolipin synthase (CMP-forming) (crls-1, O01916); Uncharacterized protein (F13D11.3, Q19388); CDP-diacylglycerol--glycerol-3-phosphate 3-phosphatidyltransferase (pgs-1, Q9BL79); Phosphatidate cytidylyltransferase (cdgs-1, P53439); Putative 1-acyl-sn-glycerol-3-phosphate acyltransferase acl-1 (acl-1, Q93841); Probable glycerol-3-phosphate acyltransferase, mitochondrial (acl-6, Q22949)

## Metabolites
CDP-DG(18:1(11Z)/18:2(9Z,12Z)); CDP-DG(18:3(9Z,12Z,15Z)/20:3(8Z,11Z,14Z)); CL(18:1(11Z)/18:2(9Z,12Z)/18:3(9Z,12Z,15Z)/20:3(8Z,11Z,14Z)); Coenzyme A; Cytidine monophosphate; Cytidine triphosphate; Dihydroxyacetone phosphate; Glycerol 3-phosphate; Hydrogen Ion; LPA(18:1(11Z)/0:0); Linoleoyl-CoA; NAD; NADH; PA(18:1(11Z)/18:2(9Z,12Z)); PG(18:1(11Z)/18:2(9Z,12Z)); PGP(18:1(11Z)/18:2(9Z,12Z)); Phosphate; Pyrophosphate; Water; cis-Vaccenoyl-CoA

## References
PMID 22409430, PMID 28978773, PMID 26121959, PMID 7906398, PMID 9851916, PMID 24449268